Pyrimidine catabolism in Escherichia coli 2735000
Subsystem of AGORA2 Escherichia coli 2735000, a genome-scale metabolic model of Escherichia coli 2735000, version 2.01. It holds 16 reactions and 18 genes.

- 2-Deoxy-5-hydroxymethylcytidine-5-diphosphate + ATP <-> 2-Deoxy-5-hydroxymethylcytidine-5-triphosphate + ADP in the cytosol. ATP:2-deoxy-5-hydroxymethylcytidine-5-diphosphate phosphotransferase, encoded by WP_000963837.1.
- cytosine + H2O + H+ -> Ammonium + uracil in the cytosol. Cytosine Deaminase (EC 3.5.4.1), encoded by EC2735000_RS01645 or WP_001299008.1.
- phosphate + Uridine <-> alpha-D-Ribose 1-phosphate + uracil in the cytosol. Pyrimidine-Nucleoside Phosphorylase (Uracil) (EC 2.4.2.2, 2.4.2.3), encoded by EC2735000_RS21495 or WP_000045180.1.
- dCTP + 2 H2O -> dUMP + Ammonium + Diphosphate in the cytosol. dCTP aminohydrolase (dUMP-forming), encoded by WP_000553555.1 or EC2735000_RS11995.
- dUMP + H2O -> Deoxyuridine + phosphate in the cytosol. 5-Nucleotidase (dUMP) (EC 3.1.3.5, 3.1.3.89), encoded by EC2735000_RS02365 or EC2735000_RS14895.
- 5,6-dihydrouracil + H2O -> N-carbamoyl-beta-alaninate + H+ in the cytosol. Dihydropyrimidinase (5, 6-Dihydrouracil) (EC 3.5.2.2), encoded by EC2735000_RS23475.
- 5,6-dihydrothymine + H2O -> 3-Ureidoisobutyrate + H+ in the cytosol. Dihydropyrimidinase (Dihydrothymine) (EC 3.5.2.2), encoded by EC2735000_RS23475.
- dUTP + H2O -> dUMP + H+ + Diphosphate in the cytosol. DUTP Diphosphatase (EC 3.6.1.-, 3.6.1.23, 3.6.1.9), encoded by (EC2735000_RS20490 or WP_000976070.1) or (EC2735000_RS17470 or WP_000892317.1 or WP_001305111.1).
- 5-Methylcytosine + H2O + H+ -> Ammonium + Thymine in the cytosol. 5-Methylcytosine aminohydrolase (EC 3.5.4.1), encoded by WP_001299008.1 or EC2735000_RS01645.
- phosphate + Thymidine <-> 2-Deoxy-D-ribose 1-phosphate + Thymine in the cytosol. Thymidine Phosphorylase (EC 2.4.2.2, 2.4.2.4), encoded by WP_000477808.1 or EC2735000_RS24555.
- H2O + UMP -> phosphate + Uridine in the cytosol. 5-Nucleotidase (UMP) (EC 3.1.3.5), encoded by EC2735000_RS02365.
- dCMP + H2O -> Deoxycytidine + phosphate in the cytosol. 5-Nucleotidase (dCMP) (EC 3.1.3.5, 3.1.3.89), encoded by EC2735000_RS02365.
- Deoxycytidine + H2O + H+ -> Deoxyuridine + Ammonium in the cytosol. Deoxycytidine Deaminase (EC 3.5.4.5), encoded by (WP_000553555.1 or EC2735000_RS11995) or EC2735000_RS02610.
- CMP + H2O -> Cytidine + phosphate in the cytosol. 5-Nucleotidase (CMP) (EC 3.1.3.5, 3.1.3.91), encoded by EC2735000_RS02365.
- Cytidine + H2O + H+ -> Ammonium + Uridine in the cytosol. Cytidine Deaminase (EC 3.5.4.5), encoded by (EC2735000_RS11995 or WP_000553555.1) or EC2735000_RS02610.
- dTMP + H2O -> phosphate + Thymidine in the cytosol. 5-Nucleotidase (dTMP) (EC 3.1.3.35, 3.1.3.5, 3.1.3.89), encoded by EC2735000_RS02365.